Path2Models BMID000000140228: Butanoate metabolism
Organism: Francisella tularensis subsp. holarctica (strain LVS)
8 reactions and 11 genes.
The model assigns no subsystems; reactions are grouped by the KEGG pathway of their KEGG reaction, so a group may be only a fragment of its pathway. Arrows are two-way because the pipeline did not curate directions.

1. L-glutamate 1-carboxy-lyase (4-aminobutanoate-forming), EC 4.1.1.15, 4.1.1.19
   H(+) + L-glutamate <=> CO(2) + 4-aminobutanoate  (intracellular)
   Genes: FTL_1863

2. pyruvate:pyruvate acetaldehydetransferase (decarboxylating), EC 2.2.1.6, 4.1.3.18
   H(+) + 2 pyruvate <=> CO(2) + 2-acetyllactate  (intracellular)
   Genes: FTL_0915

3. pyruvate:ferredoxin 2-oxidoreductase (CoA-acetylating), EC 1.2.7.-, 1.2.7.1
   H(+) + CO(2) + reduced ferredoxin + acetyl-CoA(4-) <=> CoA + oxidized ferredoxin + pyruvate  (intracellular)
   Genes: FTL_0309 or FTL_0310 or FTL_0311

4. Acetyl-CoA:formate C-acetyltransferase, EC 1.97.1.4, 2.3.1.54
   CoA + pyruvate <=> acetyl-CoA(4-) + formate  (intracellular)
   Genes: FTL_0309 or FTL_0310 or FTL_0311

5. (S)-3-Hydroxybutanoyl-CoA:NADP+ oxidoreductase, EC 1.1.1.157, 1.1.1.35
   H(+) + acetoacetyl-CoA(4-) + NADPH <=> (S)-3-hydroxybutanoyl-CoA(4-) + NADP(+)  (intracellular)
   Genes: FTL_0584

6. (S)-3-Hydroxybutanoyl-CoA:NAD+ oxidoreductase, EC 1.1.1.157, 1.1.1.211, 1.1.1.35
   H(+) + NADH(2-) + acetoacetyl-CoA(4-) <=> (S)-3-hydroxybutanoyl-CoA(4-) + NAD(+)  (intracellular)
   Genes: FTL_0584

7. (R)-3-Hydroxybutanoate:NAD+ oxidoreductase, EC 1.1.1.30
   (R)-3-hydroxybutanoate + NAD(+) <=> H(+) + NADH(2-) + acetoacetate  (intracellular)
   Genes: FTL_1281

8. Succinate:ubiquinone oxidoreductase, EC 1.3.5.1
   succinate(2-) + Ubiquinone <=> Ubiquinol + fumarate(2-)  (intracellular)
   Genes: FTL_1785 or FTL_1786 or FTL_1787 or FTL_1788